NAD metabolism in Streptococcus pneumoniae NP127
Subsystem of AGORA2 Streptococcus pneumoniae NP127, a genome-scale metabolic model of Streptococcus pneumoniae NP127, version 2.01. It holds 11 reactions and 9 genes.

reaction | equation | compartment | EC | gene rule | PMID
NAD Kinase | ATP + NAD+ → ADP + H+ + NADP+ | cytosol | 2.7.1.23 | SPAR145_RS08745 | -
NAD kinase (dTTP) | dTTP + NAD+ → dTDP + H+ + NADP+ | cytosol | 2.7.1.23 | SPAR145_RS08745 | -
Nicotinate-Nucleotide Diphosphorylase (Carboxylating) | 2 H+ + 5-Phospho-alpha-D-ribose 1-diphosphate + quinolinate(2-) → CO2 + Nicotinate D-ribonucleotide + Diphosphate | cytosol | 2.4.2.19 | 760886.3.2017.peg | -
Nicotinate-Nucleotide Adenylyltransferase | ATP + H+ + Nicotinate D-ribonucleotide → Deamino-NAD+ + Diphosphate | cytosol | 2.7.7.1, 2.7.7.18 | 760886.3.1756_4.peg | -
NAD synthase (nh3) | ATP + Deamino-NAD+ + Ammonium → AMP + H+ + NAD+ + Diphosphate | cytosol | 6.3.1.5, 6.3.5.1 | 760886.3.1426.peg | -
Nicotinate-nucleotide dimethylbenzimidazole phosphoribosyltransferase | 5,6-Dimethylbenzimidazole + Nicotinate D-ribonucleotide → N1-(5-Phospho-alpha-D-ribosyl)-5,6-dimethylbenzimidazole + H+ + Nicotinate | cytosol | 2.4.2.21 | - | -
NAPRTase | H+ + Nicotinate + 5-Phospho-alpha-D-ribose 1-diphosphate → Nicotinate D-ribonucleotide + Diphosphate | cytosol | 2.4.2.11 | SPAR145_RS10165 | -
nucleotide phosphatase | H+ + Nicotinate + alpha-D-Ribose 1-phosphate ⇌ Nicotinate D-ribonucleoside + phosphate | cytosol | 2.4.2.1 | SPAR145_RS07420 or SPAR145_RS07400 | -
NADH peroxidase | Hydrogen peroxide + H+ + NADH → 2 H2O + NAD+ | cytosol | - | SPAR145_RS10335 | -
Purine-Nucleoside Phosphorylase | phosphate + N-Ribosylnicotinamide ⇌ H+ + Nicotinamide + alpha-D-Ribose 1-phosphate | cytosol | 2.4.2.-, 2.4.2.1 | (SPAR145_RS07420 or SPAR145_RS07400) or SPAR145_RS07400 | -
nicotinamidase | H2O + Nicotinamide → Nicotinate + Ammonium | cytosol | 3.5.1.19 | SPAR145_RS10910 | -

Genes: SPAR145_RS08745, 760886.3.1426.peg, SPAR145_RS10165, SPAR145_RS10910, 760886.3.1756_4.peg, 760886.3.2017.peg, SPAR145_RS07420, SPAR145_RS07400, SPAR145_RS10335